Porphyrin and chlorophyll metabolism in Latilactobacillus sakei
Subsystem of Lactobacillus sakei strain RI-409 (Tjmoutinho/Lactobacillus), a genome-scale metabolic model of Latilactobacillus sakei. It holds 17 reactions and 4 genes.
The model file names no subsystems; reactions are grouped by the subsystem or pathway that their identifiers have in BiGG, VMH, KEGG or MetaCyc, so a group may be only a fragment of its pathway.

- O2 + 2 H+ + CoproporphyrinogenIII <-> 2 H2O + 2 CO2 + ProtoporphyrinogenIX in the cytosol. Coproporphyrinogen:oxygen oxidoreductase(decarboxylating) (EC 1.3.3.3), encoded by 1599__SBML_DOT'SBML_DOT__peg_._1735.
- 2 H2O + 2 ATP + 2 L-Glutamine + Cobyrinate <-> 2 ADP + 2 Phosphate + 2 L-Glutamate + 2 H+ + Cob(II)yrinate diamide in the cytosol. cobyrinate:L-glutamine amido-ligase (ADP-forming) (EC 6.3.5.11), encoded by 1599__SBML_DOT'SBML_DOT__peg_._1033.
- ATP + L-Glutamate + tRNA-Glu -> PPi + AMP + H+ + L-Glutamyl-tRNA-Glu in the cytosol. L-Glutamate:tRNA(Glu) ligase (AMP-forming) (EC 6.1.1.17, 6.1.1.24), encoded by 1599__SBML_DOT'SBML_DOT__peg_._89.
- 2 H2O + 4 fe3 -> O2 + 4 H+ + 4 Fe2+ in the cytosol. Fe(II):oxygen oxidoreductase (EC 1.16.3.1), no gene assigned.
- Sirohydrochlorin + Fe2+ -> 2 H+ + Siroheme in the cytosol. S-Adenosyl-L-methionine:uroporphyrin-III C-methyltransferase (EC 4.99.1.4), no gene assigned.
- ATP + H+ + Cobinamide -> Triphosphate + Adenosyl cobinamide in the cytosol. ATP:cobinamide Cobeta-adenosyltransferase (EC 2.5.1.17), no gene assigned.
- ATP + Adenosyl cobinamide <-> ADP + H+ + Adenosyl cobinamide phosphate in the cytosol. Adenosyl cobinamide kinase (EC 2.7.1.156), encoded by 1599__SBML_DOT'SBML_DOT__peg_._1187.
- GTP + Adenosyl cobinamide <-> GDP + H+ + Adenosyl cobinamide phosphate in the cytosol. rxn04413 (EC 2.7.1.156), encoded by 1599__SBML_DOT'SBML_DOT__peg_._1187.
- GTP + Adenosyl cobinamide phosphate -> PPi + H+ + Adenosylcobinamide-GDP in the cytosol. Adenosyl cobinamide phosphate guanyltransferase (EC 2.7.7.62), no gene assigned.
- alpha-Ribazole + Adenosylcobinamide-GDP -> H+ + GMP + Calomide in the cytosol. Adenosylcobalamin 5'-phosphate synthase (EC 2.7.8.26), no gene assigned.
- 4 CO2 + CoproporphyrinogenIII -> 4 H+ + UroporphyrinogenIII in the cytosol. Uroporphyrinogen-III carboxy-lyase (EC 4.1.1.37), no gene assigned.
- 2 S-Adenosyl-L-methionine + UroporphyrinogenIII -> 2 S-Adenosyl-homocysteine + H+ + Precorrin 2 in the cytosol. S-Adenosyl-L-methionine:uroporphyrin-III C-methyltransferase (EC 2.1.1.107), no gene assigned.
- NAD + Precorrin 2 -> NADH + 2 H+ + Sirohydrochlorin in the cytosol. S-Adenosyl-L-methionine:uroporphyrin-III C-methyltransferase (EC 1.3.1.76), no gene assigned.
- Nicotinate ribonucleotide + Dimethylbenzimidazole -> H+ + Niacin + alpha-Ribazole 5'-phosphate in the cytosol. Nicotinate-nucleotide:dimethylbenzimidazole phospho-D-ribosyltransferase (EC 2.4.2.21), no gene assigned.
- H2O + alpha-Ribazole 5'-phosphate -> Phosphate + alpha-Ribazole in the cytosol. alpha-ribazole 5-phosphate phosphatase (EC 3.1.3.73), no gene assigned.
- Heme + 2 H+ -> Protoporphyrin + Fe2+ in the cytosol. protoheme ferro-lyase (protoporphyrin-forming) (EC 4.99.1.1), no gene assigned.
- 6 H2O + 2 Protoporphyrin -> 3 O2 + 2 ProtoporphyrinogenIX in the cytosol. Protoporphyrinogen-IX:oxygen oxidoreductase (EC 1.3.3.4), no gene assigned.

Genes: 1599__SBML_DOT'SBML_DOT__peg_._89, 1599__SBML_DOT'SBML_DOT__peg_._1187, 1599__SBML_DOT'SBML_DOT__peg_._1735, 1599__SBML_DOT'SBML_DOT__peg_._1033